Cardiolipin Biosynthesis CL(i-14:0/i-17:0/i-15:0/a-21:0) (SMP0063394, PW064353)

Organism: Homo sapiens
Category: Disease

Summary:
Cardiolipin (CL) is an important component of the inner mitochondrial membrane where it constitutes about 20% of the total lipid composition. It is essential for the optimal function of numerous enzymes that are involved in mitochondrial energy metabolism. (Wikipedia) Cardiolipin biosynthesis occurs mainly in the mitochondria, but there also exists an alternative synthesis route for CDP-diacylglycerol that takes place in the endoplasmic reticulum. This second route may supplement this pathway. All membrane-localized enzymes are coloured dark green in the image. First, dihydroxyacetone phosphate (or glycerone phosphate) from glycolysis is used by the cytosolic enzyme glycerol-3-phosphate dehydrogenase [NAD(+)] to synthesize sn-glycerol 3-phosphate. Second, the mitochondrial outer membrane enzyme glycerol-3-phosphate acyltransferase esterifies an acyl-group to the sn-1 position of sn-glycerol 3-phosphate to form 1-acyl-sn-glycerol 3-phosphate (lysophosphatidic acid or LPA). Third, the enzyme 1-acyl-sn-glycerol-3-phosphate acyltransferase converts LPA into phosphatidic acid (PA or 1,2-diacyl-sn-glycerol 3-phosphate) by esterifying an acyl-group to the sn-2 position of the glycerol backbone. PA is then transferred to the inner mitochondrial membrane to continue cardiolipin synthesis. Fourth, magnesium-dependent phosphatidate cytidylyltransferase catalyzes the conversion of PA into CDP-diacylglycerol. Fifth, CDP-diacylglycerol--glycerol-3-phosphate 3-phosphatidyltransferase synthesizes phosphatidylglycerophosphate (PGP). Sixth, phosphatidylglycerophosphatase and protein-tyrosine phosphatase dephosphorylates PGP to form phosphatidylglycerol (PG). Last, cardiolipin synthase catalyzes the synthesis of cardiolipin by transferring a phosphatidyl group from a second CDP-diacylglycerol to PG. It requires a divalent metal cation cofactor. Newly synthesized cardiolipins undergo remodeling, a process carried out by the enzyme tafazzin. A mutated tafazzin gene disrupts this post-synthetic remodeling and causes Barth syndrome (BTHS), an X-linked human disease (PMID: 16973164). BTHS patients seem to lack acyl specificity and consequently, many potential cardiolipin species can exist (PMID: 16226238).

Steps:
1. NADH + Dihydroxyacetone phosphate + Hydrogen Ion => NAD + Glycerol 3-phosphate; catalyst: Glycerol-3-phosphate dehydrogenase [NAD(+)], cytoplasmic (GPD1)
2. Isotetradecanoyl-CoA + Glycerol 3-phosphate => Coenzyme A + LPA(i-14:0/0:0); catalyst: Glycerol-3-phosphate acyltransferase 1, mitochondrial (GPAM)
3. LPA(i-14:0/0:0) + Isoheptadecanoyl-CoA => Coenzyme A + PA(i-14:0/i-17:0); catalyst: 1-acyl-sn-glycerol-3-phosphate acyltransferase epsilon (AGPAT5)
4. Cytidine triphosphate + PA(i-14:0/i-17:0) => CDP-DG(i-14:0/i-17:0) + Pyrophosphate; catalyst: Phosphatidate cytidylyltransferase 2 (CDS2); EC 2.7.7.41
5. CDP-DG(i-14:0/i-17:0) + Glycerol 3-phosphate => Cytidine monophosphate + PGP(i-14:0/i-17:0); catalyst: CDP-diacylglycerol--glycerol-3-phosphate 3-phosphatidyltransferase, mitochondrial (PGS1); EC 2.7.8.5
6. PGP(i-14:0/i-17:0) + Water => PG(i-14:0/i-17:0) + Phosphate; catalyst: Phosphatidylglycerophosphatase and protein-tyrosine phosphatase 1 (PTPMT1)
7. CDP-DG(i-15:0/a-21:0) + PG(i-14:0/i-17:0) => Cytidine monophosphate + CL(i-14:0/i-17:0/i-15:0/a-21:0); catalyst: Cardiolipin synthase (CRLS1)

Linked pathways:
Glycolysis via Dihydroxyacetone phosphate

Proteins:
Phosphatidate cytidylyltransferase 2 (CDS2, O95674); Cardiolipin synthase (CRLS1, Q9UJA2); CDP-diacylglycerol--glycerol-3-phosphate 3-phosphatidyltransferase, mitochondrial (PGS1, Q32NB8); Glycerol-3-phosphate acyltransferase 1, mitochondrial (GPAM, Q9HCL2); Glycerol-3-phosphate dehydrogenase [NAD(+)], cytoplasmic (GPD1, P21695); Phosphatidylglycerophosphatase and protein-tyrosine phosphatase 1 (PTPMT1, Q8WUK0); 1-acyl-sn-glycerol-3-phosphate acyltransferase epsilon (AGPAT5, Q9NUQ2)

Metabolites:
CDP-DG(i-14:0/i-17:0); CDP-DG(i-15:0/a-21:0); CL(i-14:0/i-17:0/i-15:0/a-21:0); Coenzyme A; Cytidine monophosphate; Cytidine triphosphate; Dihydroxyacetone phosphate; Glycerol 3-phosphate; Hydrogen Ion; Isoheptadecanoyl-CoA; Isotetradecanoyl-CoA; LPA(i-14:0/0:0); NAD; NADH; PA(i-14:0/i-17:0); PG(i-14:0/i-17:0); PGP(i-14:0/i-17:0); Phosphate; Pyrophosphate; Water

References:
PMID 16678169, PMID 21173190, PMID 22409430, PMID 18238778, PMID 16460752, PMID 24549054, PMID 7772607, PMID 14702039, PMID 17974005